AGORA2 Escherichia coli MS 124 1: Glycolysis/gluconeogenesis
Organism: Escherichia coli MS 124 1
38 reactions and 69 genes.

1. 6-phospho-beta-glucosidase, EC 3.2.1.86
   H2O + Salicin 6-phosphate -> 2-(Hydroxymethyl)phenol + D-Glucose 6-phosphate  (cytosol)
   Genes: WP_000110363.1 or WP_001363803.1 or HMPREF9347_RS18300 or HMPREF9347_RS06325 or WP_000012618.1 or HMPREF9347_RS06050 or WP_000078722.1 or WP_000643227.1

2. alpha-D-Glucose 6-phosphate ketol-isomerase, EC 5.3.1.9
   D-Glucose 6-phosphate <-> beta-D-glucose 6-phosphate  (cytosol)
   Genes: WP_000789985.1 or HMPREF9347_RS19865

3. beta-D-Glucose 6-phosphate ketol-isomerase, EC 5.3.1.9
   beta-D-glucose 6-phosphate <-> D-Fructose 6-phosphate  (cytosol)
   Genes: HMPREF9347_RS19865 or WP_000789985.1

4. Phosphofructokinase, EC 2.7.1.11
   ATP + D-Fructose 6-phosphate -> ADP + D-Fructose 1,6-bisphosphate + H+  (cytosol)
   Genes: 679205.4.1914_22.peg or 679205.4.2500_23.peg

5. Fructose-Bisphosphate Aldolase, EC 4.1.2.13
   D-Fructose 1,6-bisphosphate <-> Dihydroxyacetone phosphate + Glyceraldehyde 3-phosphate  (cytosol)
   Genes: 679205.4.2953_4.peg or 679205.4.5459_5.peg

6. Triose-Phosphate Isomerase, EC 5.3.1.1
   Dihydroxyacetone phosphate <-> Glyceraldehyde 3-phosphate  (cytosol)
   Genes: 679205.4.1918_45.peg

7. Glyceraldehyde-3-Phosphate Dehydrogenase, EC 1.2.1.12, 1.2.1.59
   Glyceraldehyde 3-phosphate + NAD+ + phosphate <-> 3-Phospho-D-glyceroyl phosphate + H+ + NADH  (cytosol)
   Genes: 679205.4.2440_11.peg or 679205.4.3404_11.peg

8. Acylphosphatase, EC 3.6.1.7
   3-Phospho-D-glyceroyl phosphate + H2O -> 3-Phospho-D-glycerate + H+ + phosphate  (cytosol)
   Genes: HMPREF9347_RS0125520

9. Phosphoglycerate Kinase, EC 2.7.2.3
   3-Phospho-D-glycerate + ATP <-> 3-Phospho-D-glyceroyl phosphate + ADP  (cytosol)
   Genes: 679205.4.5460_30.peg

10. Diphosphoglyceromutase, EC 5.4.2.4
   3-Phospho-D-glyceroyl phosphate <-> 2,3-bisphosphonato-D-glycerate(5-) + H+  (cytosol)
   Genes: HMPREF9347_RS03715

11. Phosphoglycerate Mutase, EC 5.4.2.1, 5.4.2.11, 5.4.2.12
   D-Glycerate 2-phosphate <-> 3-Phospho-D-glycerate  (cytosol)
   Genes: 679205.4.2020_33.peg or 679205.4.2361_34.peg or 679205.4.2515_33.peg

12. Fructose-Bisphosphatase, EC 3.1.3.11
   D-Fructose 1,6-bisphosphate + H2O -> D-Fructose 6-phosphate + phosphate  (cytosol)
   Genes: 679205.4.1180_8.peg or 679205.4.1924_10.peg or 679205.4.4798_10.peg

13. Glucose-6-Phosphate Isomerase, EC 5.3.1.9
   D-Glucose 6-phosphate <-> D-Fructose 6-phosphate  (cytosol)
   Genes: 679205.4.1214_27.peg

14. phosphoglucomutase, EC 5.4.2.2
   beta D-Glucose 1-phosphate <-> beta-D-glucose 6-phosphate  (cytosol)
   Genes: (HMPREF9347_RS12835 or WP_000775801.1) or (HMPREF9347_RS12835 or WP_000775801.1)

15. Phosphoglucomutase, EC 5.4.2.2, 5.4.2.5, 5.4.2.8
   D-Glucose 1-phosphate <-> D-Glucose 6-phosphate  (cytosol)
   Genes: (HMPREF9347_RS22125 or WP_000974363.1) or (HMPREF9347_RS12835 or WP_000775801.1)

16. Salicin 6 phosphate glucohydrolase, EC 3.2.1.86
   H2O + Salicin 6-phosphate -> 2-(Hydroxymethyl)phenol + beta-D-glucose 6-phosphate  (cytosol)
   Genes: HMPREF9347_RS08280 or (HMPREF9347_RS06325 or WP_000012618.1 or WP_000110363.1 or HMPREF9347_RS18300 or WP_001363803.1 or WP_000643227.1 or HMPREF9347_RS06050 or WP_000078722.1) or (WP_000643227.1 or HMPREF9347_RS06050 or WP_000078722.1 or HMPREF9347_RS06325 or WP_000012618.1 or WP_000110363.1 or HMPREF9347_RS18300 or WP_001363803.1)

17. Arbutin 6-phosphate glucohydrolase, EC 3.2.1.86
   Arbutin 6-phosphate + H2O -> D-Glucose 6-phosphate + Hydroquinone  (cytosol)
   Genes: WP_000643227.1 or HMPREF9347_RS06050 or WP_000078722.1 or HMPREF9347_RS06325 or WP_000012618.1 or WP_000110363.1 or WP_001363803.1 or HMPREF9347_RS18300

18. Arbutin 6-phosphate glucohydrolase, EC 3.2.1.86
   Arbutin 6-phosphate + H2O -> beta-D-glucose 6-phosphate + Hydroquinone  (cytosol)
   Genes: HMPREF9347_RS08280 or (HMPREF9347_RS06325 or WP_000012618.1 or WP_000110363.1 or WP_001363803.1 or HMPREF9347_RS18300 or WP_000643227.1 or WP_000078722.1 or HMPREF9347_RS06050) or (WP_000012618.1 or HMPREF9347_RS06325 or WP_001363803.1 or HMPREF9347_RS18300 or WP_000110363.1 or WP_000643227.1 or HMPREF9347_RS06050 or WP_000078722.1)

19. alpha-D-Hexose 1-phosphate 1,6-phosphomutase
   alpha-D-Hexose 1-phosphate <-> alpha-D-Hexose 6-phosphate  (cytosol)
   Genes: WP_000775801.1 or HMPREF9347_RS12835

20. alcohol dehydrogenase (ethanol), EC 1.1.1.1, 1.1.1.71
   Ethanol + NAD+ <-> Acetaldehyde + H+ + NADH  (cytosol)
   Genes: (WP_000737352.1 or HMPREF9347_RS11540 or HMPREF9347_RS10845 or HMPREF9347_RS05260 or HMPREF9347_RS11405 or WP_000855625.1 or HMPREF9347_RS25120) or (HMPREF9347_RS11540 or HMPREF9347_RS10845 or WP_000737352.1 or HMPREF9347_RS25120 or HMPREF9347_RS05260 or HMPREF9347_RS11405 or WP_000855625.1)

21. Aldehyde Dehydrogenase (Acetaldehyde, NAD), EC 1.2.1.3, 1.2.1.5
   Acetaldehyde + H2O + NAD+ -> Acetate + 2 H+ + NADH  (cytosol)
   Genes: WP_000183978.1 or WP_000115944.1 or WP_001323994.1 or WP_001075711.1

22. Acetyl Coenzyme A Synthetase, EC 6.2.1.1
   Acetate + ATP + CoA -> Acetyl-CoA + AMP + Diphosphate  (cytosol)
   Genes: HMPREF9347_RS19590 or WP_000078239.1

23. pyruvate dehydrogenase (dihydrolipoamide) reversible, EC 2.3.1.12
   S-Acetyldihydrolipoamide + CoA <-> Acetyl-CoA + dihydrolipoamide  (cytosol)
   Genes: HMPREF9347_RS15155

24. pyruvate dehydrogenase (dihydrolipoamide dehydrogenase), EC 1.8.1.4
   dihydrolipoamide + NAD+ -> H+ + lipoamide + NADH  (cytosol)
   Genes: HMPREF9347_RS15160 or HMPREF9347_RS15160 or HMPREF9347_RS25225

25. aldehyde dehydrogenase D glyceraldehyde NAD
   D-Glyceraldehyde + H2O + NAD+ -> D-glycerate + 2 H+ + NADH  (cytosol)
   Genes: WP_000115944.1 or WP_001323994.1 or WP_000183978.1 or WP_001075711.1

26. 6-phospho-beta-glucosidase, EC 3.2.1.86
   6-Phospho-beta-D-glucosyl-(1,4)-D-glucose + H2O -> D-Glucose 6-phosphate + D-glucose  (cytosol)
   Genes: (WP_000078722.1 or HMPREF9347_RS06050 or WP_000643227.1 or HMPREF9347_RS18300 or WP_001363803.1 or WP_000110363.1 or WP_000012618.1 or HMPREF9347_RS06325) or (HMPREF9347_RS06050 or WP_000078722.1 or WP_000643227.1 or HMPREF9347_RS18300 or WP_001363803.1 or WP_000110363.1 or WP_000012618.1 or HMPREF9347_RS06325)

27. aldose 1-epimerase (glucose), reversible, EC 5.1.3.3
   beta D-glucose <-> D-glucose  (cytosol)
   Genes: (HMPREF9347_RS14175 or WP_001167553.1) or HMPREF9347_RS14160

28. Hexokinase (D-Glucose:ATP), EC 2.7.1.1, 2.7.1.2
   ATP + D-glucose -> ADP + D-Glucose 6-phosphate + H+  (cytosol)
   Genes: WP_000170352.1 or HMPREF9347_RS11060

29. Enolase, EC 4.2.1.11
   D-Glycerate 2-phosphate <-> H2O + Phosphoenolpyruvate  (cytosol)
   Genes: 679205.4.3028_3.peg

30. Pyruvate Kinase, EC 2.7.1.40
   ADP + H+ + Phosphoenolpyruvate -> ATP + Pyruvate  (cytosol)
   Genes: 679205.4.1715_36.peg or 679205.4.2913_36.peg

31. L-Lactate Dehydrogenase, EC 1.1.1.27
   L-lactate + NAD+ <-> H+ + NADH + Pyruvate  (cytosol)
   Genes: HMPREF9347_RS14920 or HMPREF9347_RS14920

32. phosphoenolpyruvate synthase, EC 2.7.9.2
   ATP + H2O + Pyruvate -> AMP + 2 H+ + Phosphoenolpyruvate + phosphate  (cytosol)
   Genes: WP_000069375.1 or HMPREF9347_RS03175

33. fructose-1-phosphate kinase, EC 2.7.1.56
   ATP + D-Fructose 1-phosphate -> ADP + D-Fructose 1,6-bisphosphate + H+  (cytosol)
   Genes: (unknown gene and (WP_000091263.1 or HMPREF9347_RS05025)) or (HMPREF9347_RS14170 or WP_032281277.1)

34. Glucose-1-phosphatase, irreversible
   D-Glucose 1-phosphate + H2O -> D-glucose + phosphate  (cytosol)
   Genes: HMPREF9347_RS21220

35. glucose-1-phosphate adenylyltransferase, EC 2.7.7.27
   ATP + D-Glucose 1-phosphate + H+ -> ADP alpha-D-glucoside(2-) + Diphosphate  (cytosol)
   Genes: (WP_000253975.1 or HMPREF9347_RS21480) and unknown gene

36. ATPD-glucose 6-phosphotransferase, EC 2.7.1.1
   ATP + beta D-glucose -> ADP + beta-D-glucose 6-phosphate + H+  (cytosol)
   Genes: WP_000170352.1 or HMPREF9347_RS11060

37. 3-Phospho-D-erythronate hydro-lyase
   3-Phospho-D-erythronate <-> H2O + Phosphoenol-4-deoxy-3-tetrulosonate  (cytosol)
   Genes: WP_001255632.1 or HMPREF9347_RS17325

38. Phosphofructokinase, EC 2.7.1.11
   ATP + D-Tagatose 6-phosphate -> ADP + H+ + D-Tagatose 1,6-biphosphate  (cytosol)
   Genes: (unknown gene and (HMPREF9347_RS05025 or WP_000091263.1)) or HMPREF9347_RS16840 or (HMPREF9347_RS14170 or WP_032281277.1)

Genes: WP_000110363.1, WP_001363803.1, HMPREF9347_RS18300, HMPREF9347_RS06325, WP_000012618.1, HMPREF9347_RS06050, WP_000078722.1, WP_000643227.1, HMPREF9347_RS08280, HMPREF9347_RS19590, WP_000078239.1, HMPREF9347_RS0125520, WP_000775801.1, HMPREF9347_RS12835, WP_000737352.1, HMPREF9347_RS11540, HMPREF9347_RS10845, HMPREF9347_RS05260, HMPREF9347_RS11405, WP_000855625.1, HMPREF9347_RS25120, WP_000183978.1, WP_000115944.1, WP_001323994.1, WP_001075711.1, HMPREF9347_RS03715, 679205.4.3028_3.peg, 679205.4.2953_4.peg, 679205.4.5459_5.peg, 679205.4.1180_8.peg, 679205.4.1924_10.peg, 679205.4.4798_10.peg, WP_000091263.1, HMPREF9347_RS05025, HMPREF9347_RS14170, WP_032281277.1, HMPREF9347_RS21220, WP_000789985.1, HMPREF9347_RS19865, HMPREF9347_RS14175, WP_001167553.1, HMPREF9347_RS14160, 679205.4.2440_11.peg, 679205.4.3404_11.peg, WP_000253975.1, HMPREF9347_RS21480, WP_000170352.1, HMPREF9347_RS11060, HMPREF9347_RS14920, HMPREF9347_RS15155, HMPREF9347_RS15160, HMPREF9347_RS25225, WP_001255632.1, HMPREF9347_RS17325, 679205.4.1914_22.peg, 679205.4.2500_23.peg, HMPREF9347_RS16840, 679205.4.1214_27.peg, 679205.4.5460_30.peg, 679205.4.2020_33.peg, 679205.4.2361_34.peg, 679205.4.2515_33.peg, HMPREF9347_RS22125, WP_000974363.1, WP_000069375.1, HMPREF9347_RS03175, 679205.4.1715_36.peg, 679205.4.2913_36.peg, 679205.4.1918_45.peg